Pathway: Quorum sensing - Streptococcus pneumoniae INV104 (serotype 1)
KEGG pathway sni02024
Organism: Streptococcus pneumoniae INV104 (serotype 1) (Prokaryotes > Bacteria > Bacilli > Streptococcus)
The steps and any description are KEGG's general ones. This genome's genes are matched to them by orthology.
Class: Cellular Processes > Cellular community - prokaryotes

[Interactions and regulation (reference wiring, genes placed by orthology)]
blpH activates blpR by phosphorylation.
blpR induces expression of blpR and blpH.
Oxygen activates ciaH.
ciaH activates ciaR by phosphorylation.
ciaR represses expression of comC2 and INV104_19370 [comE].
INV104_19370 [comE] induces expression of comC2 and INV104_19370 [comE].
blpC is linked to blpH via Blp.
blpR induces expression of blpA2, blpB and blpC.
luxS is linked to R-THMF (relation type not given).

[Genes]
luxS (INV104_02920): S-ribosylhomocysteinase [K07173; EC 4.4.1.21]
trpE (INV104_15650): anthranilate synthase component I [K01657; EC 4.1.3.27]
trpG (INV104_15640): anthranilate synthase component II [K01658; EC 4.1.3.27]
aroF (INV104_14480): phospho-2-dehydro-3-deoxyheptonate aldolase, tyr-sensitive [K01626; EC 2.5.1.54]
aroF1 (INV104_14490): putative phospho-2-dehydro-3-deoxyheptonate aldolase 1 [K01626; EC 2.5.1.54]
INV104_06210: branched-chain amino acid ABC transporter, amino acid-binding protein [K01999]
INV104_06220: branched-chain amino acid transport system permease protein [K01997]
INV104_06230: branched-chain amino acid transport system permease protein [K01998]
INV104_06240: branched-chain amino acid transport ATP-binding protein [K01995]
INV104_06250: branched-chain amino acid transport ATP-binding protein [K01996]
ribD (INV104_01460): riboflavin biosynthesis protein [includes: diaminohydroxyphosphoribosylaminopyrimidine deaminase and 5-amino-6-(5-phosphoribosylamino)uracil reductase] [K11752; EC 3.5.4.26, 1.1.1.193]
blpH (INV104_04440): sensor histidine kinase BlpH [K07706; EC 2.7.13.3]
blpR (INV104_04430): response regulator protein BlpR [K07707]
ply (INV104_16590): pneumolysin (thiol-activated cytolysin) [K11031]
comC2 (INV104_19390): competence-stimulating peptide type 2 precursor (csp-2) [K12415]
INV104_00350: bacteriocin transport/processing ATP-binding protein [K12292; EC 3.4.22.-]
INV104_00360: bacteriocin transport accessory protein [K12293]
INV104_19370: putative response regulator protein [K12295]
ciaH (INV104_06690): sensor histidine kinase [K14982; EC 2.7.13.3]
ciaR (INV104_06680): response regulator protein [K14983]
aliA (INV104_03150): putative extracellular oligopeptide-binding protein [K15580]
INV104_13000: putative extracellular oligopeptide-binding protein [K15580]
INV104_16310: putative extracellular oligopeptide-binding protein [K15580]
INV104_16300: putative oligopeptide transporter permease protein [K15581]
INV104_16290: putative oligopeptide transporter permease protein [K15582]
INV104_16280: putative oligopeptide transporter ATP-binding protein [K15583]
INV104_16270: putative oligopeptide transporter ATP-binding protein [K10823]
INV104_17110: putative DNA-binding protein [K20342]
blpC (INV104_04450): peptide pheromone BlpC (bacteriocin-like peptide) [K20343]
blpA2 (INV104_04470): putative bacteriocin transporter C39 protease domain BlpA2 [K20344]
blpB (INV104_04460): ABC transporter BlpB [K20345]
INV104_18330: putative DNA-binding protein [K20373]
INV104_09650: putative DNA-binding protein [K20373]
INV104_07080: putative extracellular oligopeptide-binding protein [K02035]
lacD2 (INV104_10250): tagatose 1,6-diphosphate aldolase 2 [K01635; EC 4.1.2.40]
INV104_17590: membrane protein OxaA 1 precursor [K03217]
INV104_16980: membrane protein OxaA 2 precursor [K03217]
INV104_17290: putative preprotein translocase SecE subunit [K03073]
secG (INV104_08340): putative protein-export membrane protein [K03075]
secY (INV104_01910): preprotein translocase SecY subunit [K03076]
INV104_15070: putative preprotein translocase SecY subunit-like protein [K03076]
INV104_02720: putative membrane protein [K03210]
INV104_17470: putative exported protein [K03210]
secA (INV104_14500): putative preprotein SecA subunit [K03070; EC 7.4.2.8]
INV104_15030: preprotein translocase SecA subunit-like protein [K03070; EC 7.4.2.8]
ftsY (INV104_10700): putative signal recognition particle 54 FtsY [K03110]
ffh (INV104_11090): signal recognition particle protein [K03106; EC 3.6.5.4]
